A KEGG organism pathway
Organism: Streptococcus pyogenes SSI-1 (serotype M3) (Prokaryotes > Bacteria > Bacilli > Streptococcus)
Genes are placed on KEGG's reference pathway by orthology. The organism may not use every step.

Reaction sequence 1 (genes listed for only part of it):
(1) Ammonia => L-Glutamine. ATP + L-Glutamate + Ammonia <=> ADP + Orthophosphate + L-Glutamine (R00253, EC 6.3.1.2). Catalysed by glutamine synthetase: SPs0246.
(2) L-Glutamine => Carbamoyl phosphate. 2 ATP + L-Glutamine + HCO3- + H2O <=> 2 ADP + Orthophosphate + L-Glutamate + Carbamoyl phosphate (R00575, EC 6.3.5.5). Catalysed by carbamoyl-phosphate synthase large subunit: SPs1292; carbamoyl-phosphate synthase small subunit: SPs1293.
(3) Carbamoyl phosphate => L-Citrulline. Carbamoyl phosphate + L-Ornithine <=> Orthophosphate + L-Citrulline (R01398, EC 2.1.3.3). Catalysed by ornithine carbamoyltransferase: SPs0668.
(4) L-Citrulline => N-(L-Arginino)succinate. Reaction R01954. No gene is listed for this step.
(5) N-(L-Arginino)succinate => L-Arginine. Reaction R01086. No gene is listed for this step.
(6) L-Arginine => CO2 + Ammonia. Reaction R13308. No gene is listed for this step.

Further reactions:
Ammonia <=> Carbamoyl phosphate. ATP + Ammonia + HCO3- <=> ADP + Carbamoyl phosphate + H2O (R00150, EC 2.7.2.2). Catalysed by carbamate kinase: SPs0671.
L-Arginine <=> L-Citrulline. L-Arginine + H2O <=> L-Citrulline + Ammonia (R00552, EC 3.5.3.6). Catalysed by arginine deiminase: SPs0666.
L-Glutamine => Ammonia. L-Glutamine + H2O <=> L-Glutamate + Ammonia (R00256, EC 6.3.5.5). Catalysed by carbamoyl-phosphate synthase large subunit: SPs1292; carbamoyl-phosphate synthase small subunit: SPs1293.
2-Oxoglutarate => L-Glutamate. L-Alanine + 2-Oxoglutarate <=> Pyruvate + L-Glutamate (R00258, EC 2.6.1.2). Catalysed by alanine-synthesizing transaminase: SPs0321.

The pathway described above: Arginine biosynthesis - Streptococcus pyogenes SSI-1 (serotype M3)
KEGG pathway sps00220
Class: Metabolism > Amino acid metabolism
